One subsystem of Haemophilus_parainfluenzae (ChildrenGutMicrobialGEMs), a genome-scale metabolic model of Parahaemophilus parainfluenzae: 12 reactions.

1. isopentenyl-diphosphate:NAD(P)+ oxidoreductase, EC 1.17.1.2
   H+ + NADPH + 1-Hydroxy-2-methyl-2-butenyl 4-diphosphate → Isopentenyldiphosphate + H2O + NADP  (cytosol)

2. trans,trans-Farnesyl-diphosphate:isopentenyl-diphosphate, EC 2.5.1.29
   Isopentenyldiphosphate + Farnesyldiphosphate → PPi + Geranylgeranyl diphosphate  (cytosol)

3. di-trans,poly-cis-Decaprenyl-diphosphate:isopentenyl-diphosphate, EC 2.5.1.31
   7 Isopentenyldiphosphate + trans,trans,cis-Geranylgeranyl diphosphate → 7 PPi + Bactoprenyl diphosphate  (cytosol)

4. Geranyl-diphosphate:isopentenyl-diphosphate geranyltrans-transferase, EC 2.5.1.1
   Isopentenyldiphosphate + Geranyldiphosphate → PPi + Farnesyldiphosphate  (cytosol)

5. Dimethylallyl-diphosphate:isopentenyl-diphosphate, EC 2.5.1.1
   Isopentenyldiphosphate + DMAPP → PPi + Geranyldiphosphate  (cytosol)

6. dimethyallyl diphosphate:NADP+ oxidoreductase, EC 1.17.1.2
   H+ + NADPH + 1-Hydroxy-2-methyl-2-butenyl 4-diphosphate → H2O + NADP + DMAPP  (cytosol)

7. 1-Deoxy-D-xylulose-5-phosphate isomeroreductase, EC 1.1.1.267
   NADP + 2-C-methyl-D-erythritol4-phosphate ⇌ H+ + NADPH + 1-deoxy-D-xylulose5-phosphate  (cytosol)

8. 1-hydroxy-2-methyl-2-(E)-butenyl 4-diphosphate reductase (ipdp), EC 1.17.1.2
   H+ + NADH + 1-Hydroxy-2-methyl-2-butenyl 4-diphosphate → Isopentenyldiphosphate + H2O + NAD  (cytosol)

9. 1-hydroxy-2-methyl-2-(E)-butenyl 4-diphosphate reductase (dmpp), EC 1.17.1.2
   H+ + NADH + 1-Hydroxy-2-methyl-2-butenyl 4-diphosphate → H2O + NAD + DMAPP  (cytosol)

10. CTP: 2-C-Methyl-D-erythritol 4-phosphate cytidylyltransferase, EC 2.7.7.60
   CTP + 2-C-methyl-D-erythritol4-phosphate ⇌ PPi + 4--cytidine5-diphospho-2-C-methyl-D-erythritol  (cytosol)

11. ATP: 4-(Cytidine 5'-diphospho)-2-C-methyl-D-erythritol, EC 2.7.1.148
   ATP + 4--cytidine5-diphospho-2-C-methyl-D-erythritol ⇌ ADP + 2-phospho-4--cytidine5-diphospho-2-C-methyl-D-erythritol  (cytosol)

12. 2-Phospho-4-(cytidine 5'-diphospho)-2-C-methyl-D-erythritol, EC 4.6.1.12
   2-phospho-4--cytidine5-diphospho-2-C-methyl-D-erythritol ⇌ 2-C-methyl-D-erythritol2-4-cyclodiphosphate + CMP  (cytosol)

Subsystem: Terpenoid backbone biosynthesis